One subsystem of KBase model GCF_000006965.1, a genome-scale metabolic model of Sinorhizobium meliloti 1021: 11 reactions and 9 genes.
The model file names no subsystems; reactions are grouped by the subsystem or pathway that their identifiers have in BiGG, VMH, KEGG or MetaCyc, so a group may be only a fragment of its pathway.

1. (S)-malate:NAD+ oxidoreductase, EC 1.1.1.299, 1.1.1.37
   NAD + L-Malate ⇌ NADH + Oxaloacetate + H+  (cytosol)
   Genes: SMc02479
   KEGG R00342

2. acetyl-CoA:oxaloacetate C-acetyltransferase (thioester-hydrolysing), EC 2.3.3.1, 2.3.3.16, 2.3.3.3
   H2O + Acetyl-CoA + Oxaloacetate → CoA + H+ + Citrate  (cytosol)
   Genes: SMc02087
   KEGG R00351

3. citrate hydro-lyase (cis-aconitate-forming), EC 4.2.1.3, 4.2.1.4
   Citrate ⇌ H2O + cis-Aconitate  (cytosol)
   Genes: SMc03846
   KEGG R01325

4. isocitrate hydro-lyase (cis-aconitate-forming), EC 4.2.1.3
   Isocitrate ⇌ H2O + cis-Aconitate  (cytosol)
   Genes: SMc03846
   KEGG R01900

5. Succinate:CoA ligase (ADP-forming), EC 6.2.1.5
   ATP + CoA + Succinate ⇌ ADP + Phosphate + Succinyl-CoA  (cytosol)
   Genes: SMc02481 and SMc02480
   KEGG R00405

6. succinyl-CoA:enzyme N6-(dihydrolipoyl)lysine S-succinyltransferase, EC 2.3.1.61
   Succinyl-CoA + Dihydrolipoamide ⇌ CoA + S-Succinyldihydrolipoamide  (cytosol)
   Genes: SMc02483
   KEGG R02570

7. 3-Carboxy-1-hydroxypropyl-ThPP:lipoamde, EC 1.2.4.2
   Lipoamide + 3-Carboxy-1-hydroxypropyl-ThPP ⇌ TPP + S-Succinyldihydrolipoamide  (cytosol)
   Genes: SMc02482
   KEGG R03316

8. 2-Oxoglutarate:Thiamin diphosphate 2-oxidoreductase(decarboxylating, EC 1.2.4.2
   2-Oxoglutarate + TPP + H+ → CO2 + 3-Carboxy-1-hydroxypropyl-ThPP  (cytosol)
   Genes: SMc02482
   KEGG R00621

9. (S)-malate hydro-lyase (fumarate-forming), EC 4.2.1.2
   L-Malate ⇌ H2O + Fumarate  (cytosol)
   Genes: SMc00149
   KEGG R01082

10. Isocitrate:NADP+ oxidoreductase (decarboxylating), EC 1.1.1.42
   NADP + Isocitrate ⇌ NADPH + H+ + Oxalosuccinate  (cytosol)
   Genes: SMc00480
   KEGG R01899

11. oxalosuccinate carboxy-lyase (2-oxoglutarate-forming), EC 1.1.1.42, 4.1.1.-
   H+ + Oxalosuccinate → CO2 + 2-Oxoglutarate  (cytosol)
   Genes: SMc00480
   KEGG R00268

Genes: SMc00480, SMc02482, SMc02483, SMc02479, SMc02481, SMc02480, SMc00149, SMc03846, SMc02087

Subsystem: Citrate cycle (TCA cycle)